One subsystem of AGORA2 Vibrio parahaemolyticus FORC 008, a genome-scale metabolic model of Vibrio parahaemolyticus FORC 008, version 2.01: 15 reactions and 15 genes.

- ATP + 5-Phospho-alpha-D-ribose 1-diphosphate -> Diphosphate + 1-(5-Phosphoribosyl)-ATP in the cytosol. ATP phosphoribosyltransferase (EC 2.4.2.17), encoded by Vibrio_parahaemolyticus_FORC_008__.RAST.CDS.1932.
- H2O + 1-(5-Phosphoribosyl)-ATP -> H+ + Diphosphate + 1-(5-Phosphoribosyl)-AMP in the cytosol. phosphoribosyl-ATP pyrophosphatase (EC 3.6.1.31), encoded by Vibrio_parahaemolyticus_FORC_008__.RAST.CDS.1925 and Vibrio_parahaemolyticus_FORC_008__.RAST.CDS.1925.
- H2O + 1-(5-Phosphoribosyl)-AMP -> 1-(5-Phosphoribosyl)-5-[(5-phosphoribosylamino)methylideneamino]imidazole-4-carboxamide in the cytosol. phosphoribosyl-AMP cyclohydrolase (EC 3.5.4.19), encoded by Vibrio_parahaemolyticus_FORC_008__.RAST.CDS.1925 and Vibrio_parahaemolyticus_FORC_008__.RAST.CDS.1925.
- 1-(5-Phosphoribosyl)-5-[(5-phosphoribosylamino)methylideneamino]imidazole-4-carboxamide <-> 5-[(5-phospho-1-deoxyribulos-1-ylamino)methylideneamino]-1-(5-phosphoribosyl)imidazole-4-carboxamide in the cytosol. 1-(5-phosphoribosyl)-5-[(5-phosphoribosylamino)methylideneamino)imidazole-4-carboxamide isomerase (EC 5.3.1.16), encoded by Vibrio_parahaemolyticus_FORC_008__.RAST.CDS.1927.
- L-glutamine + 5-[(5-phospho-1-deoxyribulos-1-ylamino)methylideneamino]-1-(5-phosphoribosyl)imidazole-4-carboxamide -> 5-Amino-1-(5-Phospho-D-ribosyl)imidazole-4-carboxamide + D-erythro-1-(Imidazol-4-yl)glycerol 3-phosphate + L-glutamate + H+ in the cytosol. Imidazole-glycerol-3-phosphate synthase (EC 2.4.2.-), encoded by Vibrio_parahaemolyticus_FORC_008__.RAST.CDS.1928 and Vibrio_parahaemolyticus_FORC_008__.RAST.CDS.1926.
- D-erythro-1-(Imidazol-4-yl)glycerol 3-phosphate -> H2O + 3-(Imidazol-4-yl)-2-oxopropyl phosphate in the cytosol. imidazoleglycerol-phosphate dehydratase (EC 4.2.1.19), encoded by Vibrio_parahaemolyticus_FORC_008__.RAST.CDS.1929.
- 2-Oxoglutarate + L-Histidinol phosphate <-> L-glutamate + 3-(Imidazol-4-yl)-2-oxopropyl phosphate in the cytosol. Histidinol-phosphate aminotransferase (EC 2.6.1.9), encoded by unknown gene and (Vibrio_parahaemolyticus_FORC_008__.RAST.CDS.1930 or Vibrio_parahaemolyticus_FORC_008__.RAST.CDS.2785).
- H2O + L-Histidinol phosphate -> L-Histidinol + phosphate in the cytosol. histidinol-phosphatase (EC 3.1.3.15), encoded by Vibrio_parahaemolyticus_FORC_008__.RAST.CDS.1929.
- L-Histidinol + NAD+ <-> H+ + L-Histidinal + NADH in the cytosol. L-histidinol:NAD+ oxidoreductase, encoded by Vibrio_parahaemolyticus_FORC_008__.RAST.CDS.1931.
- H2O + L-Histidinal + NAD+ -> 2 H+ + L-histidine + NADH in the cytosol. L-histidinal:NAD+ oxidoreductase, encoded by Vibrio_parahaemolyticus_FORC_008__.RAST.CDS.1931.
- L-histidine -> Ammonium + Urocanate in the cytosol. Histidase (EC 4.3.1.3), encoded by Vibrio_parahaemolyticus_FORC_008__.RAST.CDS.1796.
- H2O + Urocanate -> 4-Imidazolone-5-propanoate in the cytosol. Urocanase (EC 4.2.1.49), encoded by Vibrio_parahaemolyticus_FORC_008__.RAST.CDS.1795.
- 4-Imidazolone-5-propanoate + H2O -> N-Formimidoyl-L-glutamate + H+ in the cytosol. Imidazolonepropionase (EC 3.5.2.7), encoded by Vibrio_parahaemolyticus_FORC_008__.RAST.CDS.1793.
- N-Formimidoyl-L-glutamate + H2O + H+ -> Formamide + L-glutamate in the cytosol. formimidoylglutamase (EC 3.5.3.8), encoded by Vibrio_parahaemolyticus_FORC_008__.RAST.CDS.1794.
- H2O + imidazole-4-acetaldehyde + NAD+ -> 2 H+ + imidazol-4-ylacetate + NADH in the cytosol. Imidazole Acetaldeyde Dehydrogenase (EC 1.2.1.3), encoded by Vibrio_parahaemolyticus_FORC_008__.RAST.CDS.1389 or Vibrio_parahaemolyticus_FORC_008__.RAST.CDS.3785.

Genes: Vibrio_parahaemolyticus_FORC_008__.RAST.CDS.1932, Vibrio_parahaemolyticus_FORC_008__.RAST.CDS.1794, Vibrio_parahaemolyticus_FORC_008__.RAST.CDS.1796, Vibrio_parahaemolyticus_FORC_008__.RAST.CDS.1931, Vibrio_parahaemolyticus_FORC_008__.RAST.CDS.1929, Vibrio_parahaemolyticus_FORC_008__.RAST.CDS.1930, Vibrio_parahaemolyticus_FORC_008__.RAST.CDS.2785, Vibrio_parahaemolyticus_FORC_008__.RAST.CDS.1928, Vibrio_parahaemolyticus_FORC_008__.RAST.CDS.1926, Vibrio_parahaemolyticus_FORC_008__.RAST.CDS.1389, Vibrio_parahaemolyticus_FORC_008__.RAST.CDS.3785, Vibrio_parahaemolyticus_FORC_008__.RAST.CDS.1793, Vibrio_parahaemolyticus_FORC_008__.RAST.CDS.1925, Vibrio_parahaemolyticus_FORC_008__.RAST.CDS.1927, Vibrio_parahaemolyticus_FORC_008__.RAST.CDS.1795

Subsystem: Histidine metabolism